Neuro SBML fbc format (chaplenf/microBiome-v2.1): Fatty Acid Degradation
Organism: an organism or community that the file does not name
10 reactions and 4 genes.
The model file names no subsystems; reactions are grouped by the subsystem or pathway that their identifiers have in BiGG, VMH, KEGG or MetaCyc, so a group may be only a fragment of its pathway.

- FADH2 + (2E)-Hexadecenoyl-CoA → FAD + Palmitoyl-CoA in the cytosol. Palmitoyl-CoA:oxygen 2-oxidoreductase (EC 1.3.3.6, 1.3.8.9, 1.3.99.-), encoded by peg__SBML_DOT__2244 and peg__SBML_DOT__1487.
- FADH2 + (2E)-Octenoyl-CoA → FAD + Octanoyl-CoA in the cytosol. Octanoyl-CoA:oxygen 2-oxidoreductase (EC 1.3.3.6, 1.3.99.-, 1.3.99.13), encoded by peg__SBML_DOT__1487 and peg__SBML_DOT__2244.
- FADH2 + (2E)-Dodecenoyl-CoA → FAD + Lauroyl-CoA in the cytosol. Lauroyl-CoA:(acceptor) 2,3-oxidoreductase (EC 1.3.3.6, 1.3.99.-, 1.3.99.13), encoded by peg__SBML_DOT__2244 and peg__SBML_DOT__1487.
- FADH2 + (2E)-Tetradecenoyl-CoA → FAD + Myristoyl-CoA in the cytosol. Tetradecanoyl-CoA:(acceptor) 2,3-oxidoreductase (EC 1.3.3.6, 1.3.99.-, 1.3.99.13), encoded by peg__SBML_DOT__2244 and peg__SBML_DOT__1487.
- FADH2 + (2E)-Hexenoyl-CoA → FAD + Hexanoyl-CoA in the cytosol. Hexanoyl-CoA:(acceptor) 2,3-oxidoreductase (EC 1.3.3.6, 1.3.8.1, 1.3.99.-), encoded by peg__SBML_DOT__2244 and peg__SBML_DOT__1487.
- FADH2 + (2E)-Decenoyl-CoA → FAD + Decanoyl-CoA in the cytosol. Decanoyl-CoA:(acceptor) 2,3-oxidoreductase (EC 1.3.3.6, 1.3.99.-, 1.3.99.13), encoded by peg__SBML_DOT__2244 and peg__SBML_DOT__1487.
- 2 Acetyl-CoA ⇌ CoA + Acetoacetyl-CoA in the cytosol. Acetyl-CoA:acetyl-CoA C-acetyltransferase (EC 2.3.1.9), encoded by peg__SBML_DOT__2163.
- NADH_C21H27N7O14P2 + (S)-3-Hydroxybutyryl-CoA ⇌ NADH + H+ + Acetoacetyl-CoA in the cytosol. (S)-3-Hydroxybutanoyl-CoA:NAD+ oxidoreductase (EC 1.1.1.211, 1.1.1.35), encoded by peg__SBML_DOT__1467.
- (S)-3-Hydroxybutyryl-CoA ⇌ H2O + Crotonyl-CoA in the cytosol. (S)-3-Hydroxybutanoyl-CoA hydro-lyase (EC 4.2.1.-, 4.2.1.17, 4.2.1.55), encoded by peg__SBML_DOT__1467.
- Crotonyl-CoA + FADH2 → FAD + Butyryl-CoA in the cytosol. Butanoyl-CoA:oxygen 2-oxidoreductase (EC 1.3.3.6, 1.3.8.1, 1.3.99.-), encoded by peg__SBML_DOT__2244 and peg__SBML_DOT__1487.